One subsystem of Lactobacillus sakei strain MFPB19 (Tjmoutinho/Lactobacillus), a genome-scale metabolic model of Latilactobacillus sakei: 21 reactions and 28 genes.
The model file names no subsystems; reactions are grouped by the subsystem or pathway that their identifiers have in BiGG, VMH, KEGG or MetaCyc, so a group may be only a fragment of its pathway.

- Oxaloacetate + ITP <-> CO2 + Phosphoenolpyruvate + IDP in the cytosol. ITP:oxaloacetate carboxy-lyase (adding ITP; phosphoenolpyruvate-forming) (EC 4.1.1.32), encoded by 1599__SBML_DOTHSBML_DOT__peg_._795.
- ATP + Pyruvate <-> ADP + Phosphoenolpyruvate + H+ in the cytosol. ATP:pyruvate 2-O-phosphotransferase (EC 2.7.1.40), encoded by 1599__SBML_DOTHSBML_DOT__peg_._1147.
- 2-Phospho-D-glycerate <-> H2O + Phosphoenolpyruvate in the cytosol. 2-phospho-D-glycerate hydro-lyase (phosphoenolpyruvate-forming) (EC 4.2.1.11), encoded by 1599__SBML_DOTHSBML_DOT__peg_._657.
- H2O + Salicin-6P -> beta-D-Glucose 6-phosphate + Saligenin in the cytosol. Salicin 6-phosphate glucohydrolase (EC 3.2.1.86), encoded by (1599__SBML_DOTHSBML_DOT__peg_._1293 or 1599__SBML_DOTHSBML_DOT__peg_._1294 or 1599__SBML_DOTHSBML_DOT__peg_._1671) or (1599__SBML_DOTHSBML_DOT__peg_._1293 or 1599__SBML_DOTHSBML_DOT__peg_._1294 or 1599__SBML_DOTHSBML_DOT__peg_._1671).
- beta-D-Glucose 6-phosphate <-> D-fructose-6-phosphate in the cytosol. beta-D-Glucose 6-phosphate ketol-isomerase (EC 5.3.1.9), encoded by 1599__SBML_DOTHSBML_DOT__peg_._1304 or 1599__SBML_DOTHSBML_DOT__peg_._2088 or 1599__SBML_DOTHSBML_DOT__peg_._2089.
- ATP + beta-D-Glucose <-> ADP + H+ + beta-D-Glucose 6-phosphate in the cytosol. ATP:beta-D-glucose 6-phosphotransferase (EC 2.7.1.1, 2.7.1.2), encoded by 1599__SBML_DOTHSBML_DOT__peg_._1461.
- D-glucose-6-phosphate <-> beta-D-Glucose 6-phosphate in the cytosol. alpha-D-Glucose 6-phosphate ketol-isomerase (EC 5.1.3.15, 5.3.1.9), encoded by 1599__SBML_DOTHSBML_DOT__peg_._1304 or 1599__SBML_DOTHSBML_DOT__peg_._2088 or 1599__SBML_DOTHSBML_DOT__peg_._2089.
- NAD + Phosphate + Glyceraldehyde3-phosphate <-> NADH + H+ + 1,3-Bisphospho-D-glycerate in the cytosol. D-Glyceraldehyde-3-phosphate:NAD+ oxidoreductase(phosphorylating) (EC 1.2.1.12, 1.2.1.59), encoded by 1599__SBML_DOTHSBML_DOT__peg_._654.
- ATP + 3-Phosphoglycerate <-> ADP + 1,3-Bisphospho-D-glycerate in the cytosol. ATP:3-phospho-D-glycerate 1-phosphotransferase (EC 2.7.2.3), encoded by 1599__SBML_DOTHSBML_DOT__peg_._655.
- H+ + 1,3-Bisphospho-D-glycerate <-> DPG in the cytosol. 3-phospho-D-glycerate 1,2-phosphomutase (EC 5.4.2.1, 5.4.2.4), encoded by 1599__SBML_DOTHSBML_DOT__peg_._577.
- Oxaloacetate + GTP -> CO2 + GDP + Phosphoenolpyruvate in the cytosol. GTP:oxaloacetate carboxy-lyase (adding GTP;phosphoenolpyruvate-forming) (EC 4.1.1.32), encoded by 1599__SBML_DOTHSBML_DOT__peg_._795.
- NAD + L-Lactate <-> NADH + Pyruvate + H+ in the cytosol. (S)-Lactate:NAD+ oxidoreductase (EC 1.1.1.27), encoded by (1599__SBML_DOTHSBML_DOT__peg_._1752 or 1599__SBML_DOTHSBML_DOT__peg_._500) or (1599__SBML_DOTHSBML_DOT__peg_._1752 or 1599__SBML_DOTHSBML_DOT__peg_._500).
- Pyruvate + TPP + H+ -> CO2 + 2-Hydroxyethyl-ThPP in the cytosol. pyruvate:thiamin diphosphate acetaldehydetransferase (decarboxylating) (EC 1.2.4.1, 2.2.1.6, 4.1.1.1), encoded by 1599__SBML_DOTHSBML_DOT__peg_._1098 or (1599__SBML_DOTHSBML_DOT__peg_._1199 and 1599__SBML_DOTHSBML_DOT__peg_._1200).
- Lipoamide + 2-Hydroxyethyl-ThPP <-> TPP + S-Acetyldihydrolipoamide in the cytosol. 2-(alpha-Hydroxyethyl)thiamine diphosphate:lipoamide (EC 1.2.4.1), encoded by 1599__SBML_DOTHSBML_DOT__peg_._1199 and 1599__SBML_DOTHSBML_DOT__peg_._1200.
- Acetyl-CoA + Dihydrolipoamide <-> CoA + S-Acetyldihydrolipoamide in the cytosol. acetyl-CoA:enzyme N6-(dihydrolipoyl)lysine S-acetyltransferase (EC 2.3.1.12), encoded by 1599__SBML_DOTHSBML_DOT__peg_._1198.
- Glyceraldehyde3-phosphate <-> Glycerone-phosphate in the cytosol. D-glyceraldehyde-3-phosphate aldose-ketose-isomerase (EC 5.3.1.1), encoded by 1599__SBML_DOTHSBML_DOT__peg_._656.
- 2 H+ + 2 Glucose-1-phosphate <-> D-Glucose + alpha-D-glucose-1,6-biphosphate in the cytosol. D-Glucose-1-phosphate:D-glucose-1-phosphate 6-phosphotransferase (EC 2.7.1.41), encoded by 1599__SBML_DOTHSBML_DOT__peg_._344.
- D-Glucose <-> beta-D-Glucose in the cytosol. D-glucose 1-epimerase (EC 5.1.3.3), encoded by 1599__SBML_DOTHSBML_DOT__peg_._876.
- H2O + Arbutin-6P -> Quinol + beta-D-Glucose 6-phosphate in the cytosol. Arbutin 6-phosphate glucohydrolase (EC 3.2.1.86), encoded by (1599__SBML_DOTHSBML_DOT__peg_._1293 or 1599__SBML_DOTHSBML_DOT__peg_._1294 or 1599__SBML_DOTHSBML_DOT__peg_._1671) or (1599__SBML_DOTHSBML_DOT__peg_._1293 or 1599__SBML_DOTHSBML_DOT__peg_._1294 or 1599__SBML_DOTHSBML_DOT__peg_._1671).
- 2-Phospho-D-glycerate <-> 3-Phosphoglycerate in the cytosol. 2-Phospho-D-glycerate 2,3-phosphomutase (EC 5.4.2.1, 5.4.2.11, 5.4.2.12), encoded by 1599__SBML_DOTHSBML_DOT__peg_._100 or 1599__SBML_DOTHSBML_DOT__peg_._214.
- NAD + Ethanol <-> NADH + H+ + Acetaldehyde in the cytosol. Ethanol:NAD+ oxidoreductase (EC 1.1.1.1, 1.1.1.71), encoded by (1599__SBML_DOTHSBML_DOT__peg_._1036 or 1599__SBML_DOTHSBML_DOT__peg_._1852 or 1599__SBML_DOTHSBML_DOT__peg_._431 or 1599__SBML_DOTHSBML_DOT__peg_._601) or (1599__SBML_DOTHSBML_DOT__peg_._1036 or 1599__SBML_DOTHSBML_DOT__peg_._1852 or 1599__SBML_DOTHSBML_DOT__peg_._431 or 1599__SBML_DOTHSBML_DOT__peg_._601).

Subsystem: Glycolysis / Gluconeogenesis